# Cyanoamino acid metabolism - Variovorax sp. PAMC 28711
KEGG pathway vaa00460
Organism: Variovorax sp. PAMC 28711 (Prokaryotes > Bacteria > Betaproteobacteria > Variovorax)
Genes are placed on KEGG's reference pathway by orthology. The organism may not use every step.
Class: Metabolism > Metabolism of other amino acids

## Reactions
  Formamide => Ammonia. Formamide + H2O <=> Formate + Ammonia (R00524, EC 3.5.1.49). Catalysed by formamidase: amiF (AX767_09290).
  L-Asparagine => L-Aspartate. L-Asparagine + H2O <=> L-Aspartate + Ammonia (R00485, EC 3.5.1.1). Catalysed by L-asparaginase: AX767_19005; L-asparaginase / beta-aspartyl-peptidase: AX767_11025.
  3-Cyano-L-alanine => gamma-Glutamyl-beta-cyanoalanine. 3-Cyano-L-alanine + L-Glutamate <=> gamma-Glutamyl-beta-cyanoalanine + H2O (R03970, EC 2.3.2.2). Catalysed by gamma-glutamyltranspeptidase / glutathione hydrolase: AX767_14500, ggt (AX767_16035).
  3-Aminopropiononitrile => gamma-Glutamyl-beta-aminopropiononitrile. 3-Aminopropiononitrile + L-Glutamate <=> gamma-Glutamyl-beta-aminopropiononitrile + H2O (R03971, EC 2.3.2.2). Catalysed by gamma-glutamyltranspeptidase / glutathione hydrolase: AX767_14500, ggt.
  Dhurrin => (S)-4-Hydroxymandelonitrile. Dhurrin + H2O <=> (S)-4-Hydroxymandelonitrile + beta-D-Glucose (R10035, EC 3.2.1.21). Catalysed by beta-glucosidase: AX767_17320.
  Glycine <=> L-Serine. 5,10-Methylenetetrahydrofolate + Glycine + H2O <=> Tetrahydrofolate + L-Serine (R00945, EC 2.1.2.1). Catalysed by glycine hydroxymethyltransferase: glyA (AX767_18085).
  Prunasin => Mandelonitrile. Prunasin + H2O <=> Mandelonitrile + D-Glucose (R02558, EC 3.2.1.21). Catalysed by beta-glucosidase: AX767_17320.
  Amygdalin => Prunasin. Prunasin + D-Glucose <=> Amygdalin + H2O (R02985, EC 3.2.1.21). Catalysed by beta-glucosidase: AX767_17320.
  Lotaustralin => (2R)-2-Hydroxy-2-methylbutanenitrile. Lotaustralin + H2O <=> (2R)-2-Hydroxy-2-methylbutanenitrile + beta-D-Glucose (R10039, EC 3.2.1.21). Catalysed by beta-glucosidase: AX767_17320.
  Linamarin => Acetone cyanohydrin. Linamarin + H2O <=> Acetone cyanohydrin + beta-D-Glucose (R10040, EC 3.2.1.21). Catalysed by beta-glucosidase: AX767_17320.
